One carbon pool by folate in Lentilactobacillus parabuchneri
Subsystem of Lactobacillus parabuchneri strain IPLA 11150 (Tjmoutinho/Lactobacillus), a genome-scale metabolic model of Lentilactobacillus parabuchneri. It holds 11 reactions and 7 genes.
The model file names no subsystems; reactions are grouped by the subsystem or pathway that their identifiers have in BiGG, VMH, KEGG or MetaCyc, so a group may be only a fragment of its pathway.

- NADP + 5-Methyltetrahydrofolate ⇌ NADPH + H+ + 5-10-Methylenetetrahydrofolate in the cytosol. 5-methyltetrahydrofolate:NADP+ oxidoreductase (EC 1.5.1.20), encoded by 152331_._12_._peg_._1784.
- NADP + 5-10-Methylenetetrahydrofolate ⇌ NADPH + 5-10-Methenyltetrahydrofolate in the cytosol. 5,10-methylenetetrahydrofolate:NADP+ oxidoreductase (EC 1.5.1.5), encoded by 152331_._12_._peg_._388 and 152331_._12_._peg_._388.
- H2O + 5-10-Methenyltetrahydrofolate ⇌ H+ + 10-Formyltetrahydrofolate in the cytosol. 5,10-Methenyltetrahydrofolate 5-hydrolase(decyclizing) (EC 3.5.4.9), encoded by 152331_._12_._peg_._452 or (152331_._12_._peg_._388 and 152331_._12_._peg_._388).
- ATP + Formate + Tetrahydrofolate ⇌ ADP + Phosphate + 10-Formyltetrahydrofolate in the cytosol. Formate:tetrahydrofolate ligase (ADP-forming) (EC 6.3.4.3), encoded by 152331_._12_._peg_._452.
- 2 H+ + Tetrahydrofolate + N-Formyl-GAR ⇌ H2O + 5-10-Methenyltetrahydrofolate + GAR in the cytosol. rxn03005 (EC 2.1.2.2), encoded by 152331_._12_._peg_._1736.
- H2O + 5-10-Methenyltetrahydrofolate ⇌ H+ + 5-Formyltetrahydrofolate in the cytosol. S-Aminomethyldihydrolipoylprotein:(6S)-tetrahydrofolate aminomethyltransferase (ammonia-forming) (EC 2.1.2.10), encoded by 152331_._12_._peg_._1736.
- L-Glutamate + 5-Formyltetrahydrofolate ⇌ H+ + Tetrahydrofolate + N-Formyl-L-glutamate in the cytosol. 5-Formyltetrahydrofolate:L-glutamate N-formiminotransferase (EC 2.1.2.5), encoded by 152331_._12_._peg_._400.
- NADP + Tetrahydrofolate ⇌ NADPH + H+ + Dihydrofolate in the cytosol. 5,6,7,8-Tetrahydrofolate:NADP+ oxidoreductase (EC 1.5.1.3), encoded by 152331_._12_._peg_._484.
- NADP + Dihydrofolate ⇌ NADPH + H+ + Folate in the cytosol. Dihydrofolate:NADP+ oxidoreductase (EC 1.5.1.3), encoded by 152331_._12_._peg_._484.
- ATP + 5-Formyltetrahydrofolate → ADP + Phosphate + 5-10-Methenyltetrahydrofolate in the cytosol. 5-Formyltetrahydrofolate cyclo-ligase (ADP-forming) (EC 6.3.3.2), encoded by 152331_._12_._peg_._365.
- NAD + 5-Methyltetrahydrofolate ⇌ NADH + H+ + 5-10-Methylenetetrahydrofolate in the cytosol. 5-methyltetrahydrofolate:NAD+ oxidoreductase (EC 1.5.1.20), encoded by 152331_._12_._peg_._1784.